A KEGG organism pathway
Organism: Enterobacter sp. YSU (Prokaryotes > Bacteria > Enterobacteria > Enterobacter)
The steps and any description are KEGG's general ones. This genome's genes are matched to them by orthology.
Only part of this genome's gene assignments is listed here.

Reaction sequence 1:
(1) L-Glutamate => L-Glutamyl-tRNA(Glu). tRNA(Glu) + L-Glutamate + ATP <=> L-Glutamyl-tRNA(Glu) + Diphosphate + AMP (R05578, EC 6.1.1.17). Catalysed by glutamyl-tRNA synthetase: gltX (H2Z33_15390).
(2) L-Glutamyl-tRNA(Glu) => (S)-4-Amino-5-oxopentanoate. L-Glutamyl-tRNA(Glu) + NADPH + H+ <=> (S)-4-Amino-5-oxopentanoate + tRNA(Glu) + NADP+ (R04109, EC 1.2.1.70). Catalysed by glutamyl-tRNA reductase: hemA (H2Z33_18350).
(3) (S)-4-Amino-5-oxopentanoate => 5-Aminolevulinate. 5-Aminolevulinate <=> (S)-4-Amino-5-oxopentanoate (R02272, EC 5.4.3.8). Catalysed by glutamate-1-semialdehyde 2,1-aminomutase: hemL (H2Z33_03960).
(4) 5-Aminolevulinate => Porphobilinogen. 2 5-Aminolevulinate <=> Porphobilinogen + 2 H2O (R00036, EC 4.2.1.24). Catalysed by porphobilinogen synthase: hemB (H2Z33_02995).
(5) Porphobilinogen => Hydroxymethylbilane. 4 Porphobilinogen + H2O <=> Hydroxymethylbilane + 4 Ammonia (R00084, EC 2.5.1.61). Catalysed by hydroxymethylbilane synthase: hemC (H2Z33_06840).
(6) Hydroxymethylbilane => Uroporphyrinogen III. Hydroxymethylbilane <=> Uroporphyrinogen III + H2O (R03165, EC 4.2.1.75). Catalysed by uroporphyrinogen-III synthase: hemD (H2Z33_06845).
(7) Uroporphyrinogen III => Coproporphyrinogen III. Uroporphyrinogen III <=> Coproporphyrinogen III + 4 CO2 (R03197, EC 4.1.1.37). Catalysed by uroporphyrinogen decarboxylase: hemE (H2Z33_06430).
(8) Coproporphyrinogen III => Protoporphyrinogen IX. Coproporphyrinogen III + Oxygen <=> Protoporphyrinogen IX + 2 CO2 + 2 H2O (R03220, EC 1.3.3.3). Catalysed by coproporphyrinogen III oxidase: hemF (H2Z33_15255). Alternatively: Coproporphyrinogen III + 2 S-Adenosyl-L-methionine <=> Protoporphyrinogen IX + 2 CO2 + 2 L-Methionine + 2 5'-Deoxyadenosine (R06895, EC 1.3.98.3). Catalysed by oxygen-independent coproporphyrinogen III oxidase: hemN (H2Z33_08090).
(9) Protoporphyrinogen IX => Protoporphyrin. Protoporphyrinogen IX + 3 Quinone <=> Protoporphyrin + 3 Hydroquinone (R09489, EC 1.3.5.3). Catalysed by menaquinone-dependent protoporphyrinogen oxidase: hemG (H2Z33_08875).
(10) Protoporphyrin => Heme. Protoporphyrin + Fe2+ <=> Heme + 2 H+ (R00310, EC 4.98.1.1). Catalysed by protoporphyrin/coproporphyrin ferrochelatase: hemH (H2Z33_02365).

Reaction sequence 2:
(1) L-Glutamyl-tRNA(Glu) => (S)-4-Amino-5-oxopentanoate. Reaction R04109 (hemA), as in step 2 of reaction sequence 1.
(2) (S)-4-Amino-5-oxopentanoate => 5-Aminolevulinate. Reaction R02272 (hemL), as in step 3 of reaction sequence 1.
(3) 5-Aminolevulinate => Porphobilinogen. Reaction R00036 (hemB), as in step 4 of reaction sequence 1.
(4) Porphobilinogen => Hydroxymethylbilane. Reaction R00084 (hemC), as in step 5 of reaction sequence 1.
(5) Hydroxymethylbilane => Uroporphyrinogen III. Reaction R03165 (hemD), as in step 6 of reaction sequence 1.
(6) Uroporphyrinogen III => Precorrin 2. 2 S-Adenosyl-L-methionine + Uroporphyrinogen III <=> 2 S-Adenosyl-L-homocysteine + Precorrin 2 (R03194, EC 2.1.1.107). Catalysed by uroporphyrin-III C-methyltransferase / precorrin-2 dehydrogenase / sirohydrochlorin ferrochelatase: cobA (H2Z33_10100), cobA (H2Z33_13515); uroporphyrin-III C-methyltransferase: hemX (H2Z33_06850).
(7) Precorrin 2 => Sirohydrochlorin. Precorrin 2 + NAD+ <=> Sirohydrochlorin + NADH + H+ (R03947, EC 1.3.1.76). Catalysed by uroporphyrin-III C-methyltransferase / precorrin-2 dehydrogenase / sirohydrochlorin ferrochelatase: cobA.
(8) Sirohydrochlorin => Siroheme. Siroheme + 2 H+ <=> Fe2+ + Sirohydrochlorin (R02864, EC 4.99.1.4). Catalysed by uroporphyrin-III C-methyltransferase / precorrin-2 dehydrogenase / sirohydrochlorin ferrochelatase: cobA.

Further reactions:
- Cob(II)yrinate a,c diamide => Adenosyl cobyrinate a,c diamide. 2 ATP + 2 Cob(II)yrinate a,c diamide + [Reduced NADPH---hemoprotein reductase] <=> 2 Triphosphate + 2 Adenosyl cobyrinate a,c diamide + [Oxidized NADPH---hemoprotein reductase] (R12184, EC 2.5.1.17). Catalysed by cob(I)alamin adenosyltransferase: cobO (H2Z33_18690).
- Coproporphyrin III => Fe-coproporphyrin III. Fe-coproporphyrin III + 2 H+ <=> Coproporphyrin III + Fe2+ (R11329, EC 4.99.1.9). Catalysed by protoporphyrin/coproporphyrin ferrochelatase: hemH.
- Cob(I)yrinate a,c diamide => Adenosyl cobyrinate a,c diamide. Cob(I)yrinate a,c diamide + ATP <=> Adenosyl cobyrinate a,c diamide + Triphosphate (R05220, EC 2.5.1.17). Catalysed by cob(I)alamin adenosyltransferase: cobO.
- Uroporphyrinogen I => Coproporphyrinogen I. Uroporphyrinogen I <=> Coproporphyrinogen I + 4 CO2 (R04972, EC 4.1.1.37). Catalysed by uroporphyrinogen decarboxylase: hemE.
- Fe2+ => Fe3+. Oxygen + 4 Fe2+ + 4 H+ <=> 4 Fe3+ + 2 H2O (R00078, EC 1.16.3.1). Catalysed by bacterioferritin: bfr (H2Z33_10300).
- Heme => Heme O. Heme + H2O + trans,trans-Farnesyl diphosphate <=> Heme O + Diphosphate (R07411, EC 2.5.1.141). Catalysed by heme o synthase: cyoE (H2Z33_02670).
- Cob(I)alamin => Cobamide coenzyme. ATP + Cob(I)alamin <=> Triphosphate + Cobamide coenzyme (R01492, EC 2.5.1.17). Catalysed by cob(I)alamin adenosyltransferase: cobO.
- Cobinamide => Adenosyl cobinamide. ATP + Cobinamide <=> Triphosphate + Adenosyl cobinamide (R07268, EC 2.5.1.17). Catalysed by cob(I)alamin adenosyltransferase: cobO.

Name of this pathway: Porphyrin metabolism - Enterobacter sp. YSU
KEGG pathway enty00860
Class: Metabolism > Metabolism of cofactors and vitamins

Porphyrins are a group of chemical compounds with the backbone ring structure consisting of four linked pyrrole units. Metal complexes of porphyrins, as well as those of corrinoids with the one-carbon shorter ring structure, play important biological roles. They include iron-containing heme, magnesium-containing chlorophyll, nickel-containing coenzyme F430 and cobalt-containing cobamide (such as vitamin B12 coenzyme) as shown in this map.

Modules complete in this genome:
- Heme biosynthesis, plants and bacteria, glutamate => heme (M00121)
- Siroheme biosynthesis, glutamyl-tRNA => siroheme (M00846)
